Cardiolipin Biosynthesis CL(i-14:0/a-15:0/a-15:0/i-19:0) (SMP0061206, PW062157)

Organism: Homo sapiens
Category: Disease

Reactions and transport
1. NADH + Dihydroxyacetone phosphate + Hydrogen Ion => NAD + Glycerol 3-phosphate; catalyst: Glycerol-3-phosphate dehydrogenase [NAD(+)], cytoplasmic (GPD1)
2. Isotetradecanoyl-CoA + Glycerol 3-phosphate => Coenzyme A + LPA(i-14:0/0:0); catalyst: Glycerol-3-phosphate acyltransferase 1, mitochondrial (GPAM)
3. LPA(i-14:0/0:0) + Anteisopentadecanoyl-CoA => Coenzyme A + PA(i-14:0/a-15:0); catalyst: 1-acyl-sn-glycerol-3-phosphate acyltransferase epsilon (AGPAT5)
4. Cytidine triphosphate + PA(i-14:0/a-15:0) => CDP-DG(i-14:0/a-15:0) + Pyrophosphate; catalyst: Phosphatidate cytidylyltransferase 2 (CDS2); EC 2.7.7.41
5. CDP-DG(i-14:0/a-15:0) + Glycerol 3-phosphate => Cytidine monophosphate + PGP(i-14:0/a-15:0); catalyst: CDP-diacylglycerol--glycerol-3-phosphate 3-phosphatidyltransferase, mitochondrial (PGS1); EC 2.7.8.5
6. Water + PGP(i-14:0/a-15:0) => PG(i-14:0/a-15:0) + Phosphate; catalyst: Phosphatidylglycerophosphatase and protein-tyrosine phosphatase 1 (PTPMT1)
7. CDP-DG(a-15:0/i-19:0) + PG(i-14:0/a-15:0) => Cytidine monophosphate + CL(i-14:0/a-15:0/a-15:0/i-19:0); catalyst: Cardiolipin synthase (CRLS1)

Linked pathways
Glycolysis via Dihydroxyacetone phosphate

Proteins
Phosphatidate cytidylyltransferase 2 (CDS2, O95674); Cardiolipin synthase (CRLS1, Q9UJA2); CDP-diacylglycerol--glycerol-3-phosphate 3-phosphatidyltransferase, mitochondrial (PGS1, Q32NB8); Glycerol-3-phosphate acyltransferase 1, mitochondrial (GPAM, Q9HCL2); Glycerol-3-phosphate dehydrogenase [NAD(+)], cytoplasmic (GPD1, P21695); Phosphatidylglycerophosphatase and protein-tyrosine phosphatase 1 (PTPMT1, Q8WUK0); 1-acyl-sn-glycerol-3-phosphate acyltransferase epsilon (AGPAT5, Q9NUQ2)

Metabolites
Anteisopentadecanoyl-CoA; CDP-DG(a-15:0/i-19:0); CDP-DG(i-14:0/a-15:0); CL(i-14:0/a-15:0/a-15:0/i-19:0); Coenzyme A; Cytidine monophosphate; Cytidine triphosphate; Dihydroxyacetone phosphate; Glycerol 3-phosphate; Hydrogen Ion; Isotetradecanoyl-CoA; LPA(i-14:0/0:0); NAD; NADH; PA(i-14:0/a-15:0); PG(i-14:0/a-15:0); PGP(i-14:0/a-15:0); Phosphate; Pyrophosphate; Water

Summary
Cardiolipin (CL) is an important component of the inner mitochondrial membrane where it constitutes about 20% of the total lipid composition. It is essential for the optimal function of numerous enzymes that are involved in mitochondrial energy metabolism. (Wikipedia) Cardiolipin biosynthesis occurs mainly in the mitochondria, but there also exists an alternative synthesis route for CDP-diacylglycerol that takes place in the endoplasmic reticulum. This second route may supplement this pathway. All membrane-localized enzymes are coloured dark green in the image. First, dihydroxyacetone phosphate (or glycerone phosphate) from glycolysis is used by the cytosolic enzyme glycerol-3-phosphate dehydrogenase [NAD(+)] to synthesize sn-glycerol 3-phosphate. Second, the mitochondrial outer membrane enzyme glycerol-3-phosphate acyltransferase esterifies an acyl-group to the sn-1 position of sn-glycerol 3-phosphate to form 1-acyl-sn-glycerol 3-phosphate (lysophosphatidic acid or LPA). Third, the enzyme 1-acyl-sn-glycerol-3-phosphate acyltransferase converts LPA into phosphatidic acid (PA or 1,2-diacyl-sn-glycerol 3-phosphate) by esterifying an acyl-group to the sn-2 position of the glycerol backbone. PA is then transferred to the inner mitochondrial membrane to continue cardiolipin synthesis. Fourth, magnesium-dependent phosphatidate cytidylyltransferase catalyzes the conversion of PA into CDP-diacylglycerol. Fifth, CDP-diacylglycerol--glycerol-3-phosphate 3-phosphatidyltransferase synthesizes phosphatidylglycerophosphate (PGP). Sixth, phosphatidylglycerophosphatase and protein-tyrosine phosphatase dephosphorylates PGP to form phosphatidylglycerol (PG). Last, cardiolipin synthase catalyzes the synthesis of cardiolipin by transferring a phosphatidyl group from a second CDP-diacylglycerol to PG. It requires a divalent metal cation cofactor. Newly synthesized cardiolipins undergo remodeling, a process carried out by the enzyme tafazzin. A mutated tafazzin gene disrupts this post-synthetic remodeling and causes Barth syndrome (BTHS), an X-linked human disease (PMID: 16973164). BTHS patients seem to lack acyl specificity and consequently, many potential cardiolipin species can exist (PMID: 16226238).

References
PMID 16678169, PMID 21173190, PMID 22409430, PMID 18238778, PMID 16460752, PMID 24549054, PMID 7772607, PMID 14702039, PMID 17974005